# Nucleotide metabolism - Bifidobacterium breve 689b
KEGG pathway bbrv01232
Organism: Bifidobacterium breve 689b (Prokaryotes > Bacteria > Actinomycetota > Bifidobacterium)
Projected from a reference pathway through KEGG orthologs, so not all of it need apply to this organism.
Class: Pathway map

[Guanine ribonucleotide biosynthesis, IMP => GDP,GTP (module M00050, partly present)]
(1) IMP => Xanthosine 5'-phosphate. IMP + NAD+ + H2O <=> Xanthosine 5'-phosphate + NADH + H+ (R01130, EC 1.1.1.205). Catalysed by IMP dehydrogenase: B689b_1121, B689b_1506.
(2) Xanthosine 5'-phosphate => GMP. ATP + Xanthosine 5'-phosphate + Ammonia <=> AMP + Diphosphate + GMP (R01230, EC 6.3.5.2). Catalysed by GMP synthase (glutamine-hydrolysing): B689b_0382, B689b_0807. Alternatively: ATP + Xanthosine 5'-phosphate + L-Glutamine + H2O <=> AMP + Diphosphate + GMP + L-Glutamate (R01231, EC 6.3.5.2). Catalysed by GMP synthase (glutamine-hydrolysing): B689b_0382, B689b_0807.
(3) GMP <=> GDP. ATP + GMP <=> ADP + GDP (R00332, EC 2.7.4.8). Catalysed by guanylate kinase: B689b_0644.
(4) GDP <=> GTP. Reaction R00330. No gene is listed for this step.

[Deoxyribonucleotide biosynthesis, ADP/GDP/CDP/UDP => dATP/dGTP/dCTP/dUTP (module M00053, partly present)]
(1) ADP => dADP. dADP + Thioredoxin disulfide + H2O <=> Thioredoxin + ADP (R02017, EC 1.17.4.1). Catalysed by ribonucleoside-diphosphate reductase alpha chain: B689b_1920; ribonucleoside-diphosphate reductase beta chain: B689b_1918.
(2) dADP <=> dATP. Reaction R01137. No gene is listed for this step.
(3) New starting compound: GDP => dGDP. dGDP + Thioredoxin disulfide + H2O <=> GDP + Thioredoxin (R02019, EC 1.17.4.1). Catalysed by ribonucleoside-diphosphate reductase alpha chain: B689b_1920; ribonucleoside-diphosphate reductase beta chain: B689b_1918.
(4) dGDP <=> dGTP. Reaction R01857. No gene is listed for this step.
(5) New starting compound: CDP => dCDP. dCDP + Thioredoxin disulfide + H2O <=> Thioredoxin + CDP (R02024, EC 1.17.4.1). Catalysed by ribonucleoside-diphosphate reductase alpha chain: B689b_1920; ribonucleoside-diphosphate reductase beta chain: B689b_1918.
(6) dCDP <=> dCTP. Reaction R02326. No gene is listed for this step.
(7) New starting compound: UDP <=> dUDP. dUDP + Thioredoxin disulfide + H2O <=> Thioredoxin + UDP (R02018, EC 1.17.4.1). Catalysed by ribonucleoside-diphosphate reductase alpha chain: B689b_1920; ribonucleoside-diphosphate reductase beta chain: B689b_1918.
(8) dUDP <=> dUTP. Reaction R02331. No gene is listed for this step.

[Pyrimidine deoxyribonucleotide biosynthesis, UDP => dTTP (module M00938, partly present)]
(1) UDP <=> dUDP. Reaction R02018 (B689b_1920, B689b_1918), as in step 7 of module M00053.
(2) dUDP <=> dUTP. Reaction R02331. No gene is listed for this step.
(3) dUTP => dUMP. dUTP + H2O <=> dUMP + Diphosphate (R02100, EC 3.6.1.23). Catalysed by dUTP diphosphatase: B689b_1182.
(4) dUMP => dTMP. dUMP + 5,10-Methylenetetrahydrofolate <=> Dihydrofolate + dTMP (R02101, EC 2.1.1.45). Catalysed by thymidylate synthase: B689b_1593.
(5) dTMP => dTDP. ATP + dTMP <=> ADP + dTDP (R02094, EC 2.7.4.9). Catalysed by dTMP kinase: B689b_0158.
(6) dTDP <=> dTTP. Reaction R02093. No gene is listed for this step.

[Adenine ribonucleotide biosynthesis, IMP => ADP,ATP (module M00049, partly present)]
(1) IMP => N6-(1,2-Dicarboxyethyl)-AMP. GTP + IMP + L-Aspartate <=> GDP + Orthophosphate + N6-(1,2-Dicarboxyethyl)-AMP (R01135, EC 6.3.4.4). Catalysed by adenylosuccinate synthase: B689b_0085.
(2) N6-(1,2-Dicarboxyethyl)-AMP => AMP. N6-(1,2-Dicarboxyethyl)-AMP <=> Fumarate + AMP (R01083, EC 4.3.2.2). Catalysed by adenylosuccinate lyase: B689b_1400.
(3) AMP <=> ADP. ATP + AMP <=> 2 ADP (R00127, EC 2.7.4.3). Catalysed by adenylate kinase: B689b_1649.
(4) ADP <=> ATP. Reaction R00331. No gene is listed for this step.

[Pyrimidine ribonucleotide biosynthesis, UMP => UDP/UTP,CDP/CTP (module M00052, partly present)]
(1) UMP <=> UDP. ATP + UMP <=> ADP + UDP (R00158, EC 2.7.4.22). Catalysed by uridylate kinase: B689b_1115.
(2) UDP <=> UTP. Reaction R00156. No gene is listed for this step.
(3) UTP => CTP. ATP + UTP + Ammonia <=> ADP + Orthophosphate + CTP (R00571, EC 6.3.4.2). Catalysed by CTP synthase: B689b_0916. Alternatively: ATP + UTP + L-Glutamine + H2O <=> ADP + Orthophosphate + CTP + L-Glutamate (R00573, EC 6.3.4.2). Catalysed by CTP synthase: B689b_0916.
(4) CTP <=> CDP. Reaction R00570. No gene is listed for this step.

[Further reactions]
- Adenosine => Inosine. Adenosine + H2O <=> Inosine + Ammonia (R01560, EC 3.5.4.4). Catalysed by purine-nucleoside/S-methyl-5'-thioadenosine phosphorylase / adenosine deaminase: B689b_1731.
- Inosine <=> Hypoxanthine. Inosine + Orthophosphate <=> Hypoxanthine + alpha-D-Ribose 1-phosphate (R01863, EC 2.4.2.1). Catalysed by purine-nucleoside/S-methyl-5'-thioadenosine phosphorylase / adenosine deaminase: B689b_1731.
- Guanosine <=> Guanine. Guanosine + Orthophosphate <=> Guanine + alpha-D-Ribose 1-phosphate (R02147, EC 2.4.2.1). Catalysed by purine-nucleoside/S-methyl-5'-thioadenosine phosphorylase / adenosine deaminase: B689b_1731.
- Adenine <=> AMP. AMP + Diphosphate <=> Adenine + 5-Phospho-alpha-D-ribose 1-diphosphate (R00190, EC 2.4.2.7). Catalysed by adenine phosphoribosyltransferase: B689b_1032.
- Hypoxanthine => IMP. IMP + Diphosphate <=> Hypoxanthine + 5-Phospho-alpha-D-ribose 1-diphosphate (R01132, EC 2.4.2.8). Catalysed by hypoxanthine phosphoribosyltransferase: B689b_1532.
- dGTP => Deoxyguanosine. dGTP + H2O <=> Deoxyguanosine + Triphosphate (R01856, EC 3.1.5.1). Catalysed by dGTPase: B689b_0541.
- Guanine => GMP. GMP + Diphosphate <=> Guanine + 5-Phospho-alpha-D-ribose 1-diphosphate (R01229, EC 2.4.2.22, 2.4.2.8). Catalysed by hypoxanthine phosphoribosyltransferase: B689b_1532; xanthine phosphoribosyltransferase: B689b_0894.
- dGMP <=> dGDP. ATP + dGMP <=> ADP + dGDP (R02090, EC 2.7.4.8). Catalysed by guanylate kinase: B689b_0644.
- Uracil => UMP. UMP + Diphosphate <=> Uracil + 5-Phospho-alpha-D-ribose 1-diphosphate (R00966, EC 2.4.2.9). Catalysed by uracil phosphoribosyltransferase: B689b_1809.
- Cytidine => Uridine. Cytidine + H2O <=> Uridine + Ammonia (R01878, EC 3.5.4.5). Catalysed by cytidine deaminase: B689b_0901.
- dUMP => dUDP. ATP + dUMP <=> ADP + dUDP (R02098, EC 2.7.4.9). Catalysed by dTMP kinase: B689b_0158.
- Deoxycytidine => Deoxyuridine. Deoxycytidine + H2O <=> Deoxyuridine + Ammonia (R02485, EC 3.5.4.5). Catalysed by cytidine deaminase: B689b_0901.
- dCTP => dUTP. dCTP + H2O <=> dUTP + Ammonia (R02325, EC 3.5.4.13). Catalysed by dCTP deaminase: B689b_1899.
- dTTP => dTMP. dTTP + H2O <=> dTMP + Diphosphate (R11323, EC 3.6.1.-). Catalysed by nucleoside triphosphate pyrophosphatase: B689b_1778.
- Adenosine <=> Adenine. Adenosine + Orthophosphate <=> Adenine + alpha-D-Ribose 1-phosphate (R01561, EC 2.4.2.1). Catalysed by purine-nucleoside/S-methyl-5'-thioadenosine phosphorylase / adenosine deaminase: B689b_1731.
- Xanthine => Xanthosine 5'-phosphate. Xanthosine 5'-phosphate + Diphosphate <=> Xanthine + 5-Phospho-alpha-D-ribose 1-diphosphate (R02142, EC 2.4.2.22, 2.4.2.8). Catalysed by hypoxanthine phosphoribosyltransferase: B689b_1532; xanthine phosphoribosyltransferase: B689b_0894.
- ATP => dATP. ATP + Formate <=> dATP + CO2 + H2O (R11634, EC 1.1.98.6). Catalysed by ribonucleoside-triphosphate reductase (formate): B689b_1477.
- GTP => dGTP. GTP + Formate <=> dGTP + CO2 + H2O (R11633, EC 1.1.98.6). Catalysed by ribonucleoside-triphosphate reductase (formate): B689b_1477.
- UTP => UMP. UTP + H2O <=> UMP + Diphosphate (R00662, EC 3.6.1.-). Catalysed by nucleoside triphosphate pyrophosphatase: B689b_1778.
- UTP => dUTP. UTP + Formate <=> dUTP + CO2 + H2O (R11635, EC 1.1.98.6). Catalysed by ribonucleoside-triphosphate reductase (formate): B689b_1477.
- CTP => CMP. CTP + H2O <=> CMP + Diphosphate (R00515, EC 3.6.1.-). Catalysed by nucleoside triphosphate pyrophosphatase: B689b_1778.
- CTP => dCTP. CTP + Formate <=> dCTP + CO2 + H2O (R11636, EC 1.1.98.6). Catalysed by ribonucleoside-triphosphate reductase (formate): B689b_1477.
- XTP => Xanthosine 5'-phosphate. XTP + H2O <=> Xanthosine 5'-phosphate + Diphosphate (R02720, EC 3.6.1.66). Catalysed by XTP/dITP diphosphohydrolase: B689b_0399.
- dITP => 2'-Deoxyinosine 5'-phosphate. dITP + H2O <=> 2'-Deoxyinosine 5'-phosphate + Diphosphate (R03531, EC 3.6.1.66). Catalysed by XTP/dITP diphosphohydrolase: B689b_0399.
- dAMP <=> dADP. ATP + dAMP <=> ADP + dADP (R01547, EC 2.7.4.3). Catalysed by adenylate kinase: B689b_1649.
